A KEGG organism pathway
Organism: Paenibacillus sp. RUD330 (Prokaryotes > Bacteria > Bacilli > Paenibacillus)
Genes are placed on KEGG's reference pathway by orthology. The organism may not use every step.
Only part of this genome's gene assignments is listed here.

## Reaction sequence 1 (genes listed for only part of it)
1) L-Glutamate => L-Glutamyl-tRNA(Glu). Reaction R05578.
2) L-Glutamyl-tRNA(Glu) => (S)-4-Amino-5-oxopentanoate. Reaction R04109.
3) (S)-4-Amino-5-oxopentanoate => 5-Aminolevulinate. Reaction R02272.
4) 5-Aminolevulinate => Porphobilinogen. 2 5-Aminolevulinate <=> Porphobilinogen + 2 H2O (R00036, EC 4.2.1.24). Catalysed by porphobilinogen synthase: hemB (CIC07_09405).
5) Porphobilinogen => Hydroxymethylbilane. 4 Porphobilinogen + H2O <=> Hydroxymethylbilane + 4 Ammonia (R00084, EC 2.5.1.61). Catalysed by hydroxymethylbilane synthase: hemC (CIC07_09415).
6) Hydroxymethylbilane => Uroporphyrinogen III. Hydroxymethylbilane <=> Uroporphyrinogen III + H2O (R03165, EC 4.2.1.75). Catalysed by uroporphyrinogen III methyltransferase / synthase: cobA (CIC07_09410).
7) Uroporphyrinogen III => Coproporphyrinogen III. Uroporphyrinogen III <=> Coproporphyrinogen III + 4 CO2 (R03197, EC 4.1.1.37). Catalysed by uroporphyrinogen decarboxylase: hemE (CIC07_01055).
8) Coproporphyrinogen III => Protoporphyrinogen IX. Reaction R03220 or R06895.
9) Protoporphyrinogen IX => Protoporphyrin. Protoporphyrinogen IX + 3 Oxygen <=> Protoporphyrin + 3 Hydrogen peroxide (R03222, EC 1.3.3.4). Catalysed by protoporphyrinogen/coproporphyrinogen III oxidase: hemG (CIC07_01065).
10) Protoporphyrin => Heme. Protoporphyrin + Fe2+ <=> Heme + 2 H+ (R00310, EC 4.98.1.1). Catalysed by protoporphyrin/coproporphyrin ferrochelatase: hemH (CIC07_01060).

## Reaction sequence 2
1) Octanoyl-[acp] => [Lipoyl-carrier protein E2]-N6-octanoyl-L-lysine. Octanoyl-[acp] + Lipoyl-carrier protein E2 <=> [Lipoyl-carrier protein E2]-N6-octanoyl-L-lysine + Acyl-carrier protein (R12427, EC 2.3.1.181). Catalysed by lipoyl(octanoyl) transferase: lipB (CIC07_02205).
2) [Lipoyl-carrier protein E2]-N6-octanoyl-L-lysine => Enzyme N6-(dihydrolipoyl)lysine. [Lipoyl-carrier protein E2]-N6-octanoyl-L-lysine + [Fe-S] cluster scaffold protein carrying a [4Fe-4S]2+ cluster + 2 S-Adenosyl-L-methionine + 2 Reduced [2Fe-2S] ferredoxin + 8 H+ <=> Enzyme N6-(dihydrolipoyl)lysine + [Fe-S] cluster scaffold protein + 2 Hydrogen sulfide + 4 Fe2+ + 2 L-Methionine + 2 5'-Deoxyadenosine + 2 Oxidized [2Fe-2S] ferredoxin (R12423, EC 2.8.1.8). Catalysed by lipoyl synthase: lipA (CIC07_24005).
3) From the substrate of step 1: Octanoyl-[acp] => [Glycine cleavage system H]-N6-octanoyl-L-lysine. Octanoyl-[acp] + Glycine cleavage system H <=> [Glycine cleavage system H]-N6-octanoyl-L-lysine + Acyl-carrier protein (R12428, EC 2.3.1.181). Catalysed by lipoyl(octanoyl) transferase: lipB.
4) [Glycine cleavage system H]-N6-octanoyl-L-lysine => Dihydrolipoylprotein. [Glycine cleavage system H]-N6-octanoyl-L-lysine + [Fe-S] cluster scaffold protein carrying a [4Fe-4S]2+ cluster + 2 S-Adenosyl-L-methionine + 2 Reduced [2Fe-2S] ferredoxin + 8 H+ <=> Dihydrolipoylprotein + [Fe-S] cluster scaffold protein + 2 Hydrogen sulfide + 4 Fe2+ + 2 L-Methionine + 2 5'-Deoxyadenosine + 2 Oxidized [2Fe-2S] ferredoxin (R12424, EC 2.8.1.8). Catalysed by lipoyl synthase: lipA.

## Reaction sequence 3 (genes listed for only part of it)
1) IMP => N6-(1,2-Dicarboxyethyl)-AMP. Reaction R01135.
2) N6-(1,2-Dicarboxyethyl)-AMP => AMP. N6-(1,2-Dicarboxyethyl)-AMP <=> Fumarate + AMP (R01083, EC 4.3.2.2). Catalysed by adenylosuccinate lyase: purB (CIC07_13425).
3) AMP => ADP. ATP + AMP <=> 2 ADP (R00127, EC 2.7.4.3). Catalysed by adenylate kinase: CIC07_20350.
4) ADP => ATP. ATP + NDP <=> ADP + Nucleoside triphosphate (R00331, EC 2.7.4.6). Catalysed by nucleoside-diphosphate kinase: ndk (CIC07_02600).

## Reaction sequence 4 (genes listed for only part of it)
1) L-Glutamyl-tRNA(Glu) => (S)-4-Amino-5-oxopentanoate. Reaction R04109.
2) (S)-4-Amino-5-oxopentanoate => 5-Aminolevulinate. Reaction R02272.
3) 5-Aminolevulinate => Porphobilinogen. Reaction R00036 (hemB), as in step 4 of reaction sequence 1.
4) Porphobilinogen => Hydroxymethylbilane. Reaction R00084 (hemC), as in step 5 of reaction sequence 1.
5) Hydroxymethylbilane => Uroporphyrinogen III. Reaction R03165 (cobA), as in step 6 of reaction sequence 1.
6) Uroporphyrinogen III => Coproporphyrinogen III. Reaction R03197 (hemE), as in step 7 of reaction sequence 1.
7) Coproporphyrinogen III => Coproporphyrin III. Coproporphyrinogen III + 3 Oxygen <=> Coproporphyrin III + 3 Hydrogen peroxide (R04178, EC 1.3.3.15). Catalysed by protoporphyrinogen/coproporphyrinogen III oxidase: hemG.
8) Coproporphyrin III => Fe-coproporphyrin III. Fe-coproporphyrin III + 2 H+ <=> Coproporphyrin III + Fe2+ (R11329, EC 4.99.1.9). Catalysed by protoporphyrin/coproporphyrin ferrochelatase: hemH.
9) Fe-coproporphyrin III => Heme. Reaction R11522.

## Reaction sequence 5 (genes listed for only part of it)
1) L-Aspartate => Iminoaspartate. Reaction R00481 or R07410 or R07407.
2) Iminoaspartate => Quinolinate. Quinolinate + 2 H2O + Orthophosphate <=> Iminoaspartate + Glycerone phosphate (R04292, EC 2.5.1.72). Catalysed by quinolinate synthase: nadA (CIC07_17355).
3) Quinolinate => Nicotinate D-ribonucleotide. Nicotinate D-ribonucleotide + Diphosphate + CO2 <=> Quinolinate + 5-Phospho-alpha-D-ribose 1-diphosphate (R03348, EC 2.4.2.19). Catalysed by nicotinate-nucleotide pyrophosphorylase (carboxylating): nadC (CIC07_17365).
4) Nicotinate D-ribonucleotide => Deamino-NAD+. ATP + Nicotinate D-ribonucleotide <=> Diphosphate + Deamino-NAD+ (R03005, EC 2.7.7.18). Catalysed by nicotinate-nucleotide adenylyltransferase: nadD (CIC07_08045).
5) Deamino-NAD+ => NAD+. ATP + Deamino-NAD+ + Ammonia <=> AMP + Diphosphate + NAD+ (R00189, EC 6.3.1.5). Catalysed by NAD+ synthase: nadE (CIC07_22555).

## Further reactions
- Uroporphyrinogen III => Precorrin 2. 2 S-Adenosyl-L-methionine + Uroporphyrinogen III <=> 2 S-Adenosyl-L-homocysteine + Precorrin 2 (R03194, EC 2.1.1.107). Catalysed by uroporphyrinogen III methyltransferase / synthase: cobA.
- Malonyl-[acp] methyl ester => 3-Ketoglutaryl-[acp] methyl ester. Malonyl-[acp] methyl ester + Malonyl-[acyl-carrier protein] <=> 3-Ketoglutaryl-[acp] methyl ester + CO2 + Acyl-carrier protein (R10115, EC 2.3.1.179). Catalysed by 3-oxoacyl-[acyl-carrier-protein] synthase II: fabF (CIC07_24430).
- Glutaryl-[acp] methyl ester => 3-Ketopimeloyl-[acp] methyl ester. Glutaryl-[acp] methyl ester + Malonyl-[acyl-carrier protein] <=> 3-Ketopimeloyl-[acp] methyl ester + CO2 + Acyl-carrier protein (R10119, EC 2.3.1.179). Catalysed by 3-oxoacyl-[acyl-carrier-protein] synthase II: fabF.
- 2,5-Diamino-6-(5-phospho-D-ribosylamino)pyrimidin-4(3H)-one => 5-Amino-6-(5'-phosphoribosylamino)uracil. 2,5-Diamino-6-(5-phospho-D-ribosylamino)pyrimidin-4(3H)-one + H2O <=> 5-Amino-6-(5'-phosphoribosylamino)uracil + Ammonia (R03459, EC 3.5.4.26). Catalysed by diaminohydroxyphosphoribosylaminopyrimidine deaminase / 5-amino-6-(5-phosphoribosylamino)uracil reductase: ribD (CIC07_02310).
- 5-Amino-6-(5'-phosphoribosylamino)uracil => 5-Amino-6-(5'-phospho-D-ribitylamino)uracil. 5-Amino-6-(5'-phospho-D-ribitylamino)uracil + NADP+ <=> 5-Amino-6-(5'-phosphoribosylamino)uracil + NADPH + H+ (R03458, EC 1.1.1.193). Catalysed by diaminohydroxyphosphoribosylaminopyrimidine deaminase / 5-amino-6-(5-phosphoribosylamino)uracil reductase: ribD.
- Adenylyl-[sulfur-carrier protein] => Thiocarboxy-[sulfur-carrier protein]. [Enzyme]-S-sulfanylcysteine + Adenylyl-[sulfur-carrier protein] + Reduced acceptor <=> AMP + Thiocarboxy-[sulfur-carrier protein] + [Enzyme]-cysteine + Acceptor (R07461, EC 2.8.1.4). Catalysed by tRNA uracil 4-sulfurtransferase: thiI (CIC07_07380).
- Aminoimidazole ribotide => 4-Amino-2-methyl-5-(phosphooxymethyl)pyrimidine. Aminoimidazole ribotide + S-Adenosyl-L-methionine <=> 4-Amino-2-methyl-5-(phosphooxymethyl)pyrimidine + 5'-Deoxyadenosine + L-Methionine + Formate + CO (R03472, EC 4.1.99.17). Catalysed by phosphomethylpyrimidine synthase: thiC (CIC07_24745).
- 4-Amino-5-hydroxymethyl-2-methylpyrimidine diphosphate + 2-(2-Carboxy-4-methylthiazol-5-yl)ethyl phosphate => Thiamin monophosphate. 4-Amino-5-hydroxymethyl-2-methylpyrimidine diphosphate + 2-(2-Carboxy-4-methylthiazol-5-yl)ethyl phosphate <=> Thiamin monophosphate + Diphosphate + CO2 (R10712, EC 2.5.1.3). Catalysed by thiamine-phosphate pyrophosphorylase: thiE (CIC07_24755).
- 4-Hydroxybenzoate + all-trans-Polyprenyl diphosphate => 4-Hydroxy-3-polyprenylbenzoate. all-trans-Polyprenyl diphosphate + 4-Hydroxybenzoate <=> 4-Hydroxy-3-polyprenylbenzoate + Diphosphate (R05000, EC 2.5.1.39). Catalysed by 4-hydroxybenzoate polyprenyltransferase: ubiA (CIC07_02580).
- Glycine => Iminoglycine. Glycine + Oxygen <=> Iminoglycine + Hydrogen peroxide (R07463, EC 1.4.3.19). Catalysed by glycine oxidase: thiO (CIC07_24765).
- 7,8-Dihydroneopterin => 6-(Hydroxymethyl)-7,8-dihydropterin. 7,8-Dihydroneopterin <=> Glycolaldehyde + 6-(Hydroxymethyl)-7,8-dihydropterin (R03504, EC 4.1.2.25). Catalysed by 7,8-dihydroneopterin aldolase/epimerase/oxygenase: folB (CIC07_17410).
- 6-(Hydroxymethyl)-7,8-dihydropterin => Dihydropteroate. 6-(Hydroxymethyl)-7,8-dihydropterin + 4-Aminobenzoate <=> Dihydropteroate + H2O (R03066, EC 2.5.1.15). Catalysed by dihydropteroate synthase: folP (CIC07_17405).
- 6-Hydroxymethyl-7,8-dihydropterin diphosphate => Dihydropteroate. 6-Hydroxymethyl-7,8-dihydropterin diphosphate + 4-Aminobenzoate <=> Diphosphate + Dihydropteroate (R03067, EC 2.5.1.15). Catalysed by dihydropteroate synthase: folP.
- D-Glucose 1-phosphate => UDP-glucose. UTP + D-Glucose 1-phosphate <=> Diphosphate + UDP-glucose (R00289, EC 2.7.7.9). Catalysed by UTP--glucose-1-phosphate uridylyltransferase: galU (CIC07_11545), galU (CIC07_13965), galU (CIC07_23175).
- 2-Oxo-3-hydroxy-4-phosphobutanoate <=> O-Phospho-4-hydroxy-L-threonine. O-Phospho-4-hydroxy-L-threonine + 2-Oxoglutarate <=> 2-Oxo-3-hydroxy-4-phosphobutanoate + L-Glutamate (R05085, EC 2.6.1.52). Catalysed by phosphoserine aminotransferase: serC (CIC07_10880).
- 3-Methyl-2-oxobutanoic acid => 2-Dehydropantoate. 5,10-Methylenetetrahydrofolate + 3-Methyl-2-oxobutanoic acid + H2O <=> Tetrahydrofolate + 2-Dehydropantoate (R01226, EC 2.1.2.11). Catalysed by 3-methyl-2-oxobutanoate hydroxymethyltransferase: panB (CIC07_02765).
- Pantetheine 4'-phosphate => Dephospho-CoA. ATP + Pantetheine 4'-phosphate <=> Diphosphate + Dephospho-CoA (R03035, EC 2.7.7.3). Catalysed by pantetheine-phosphate adenylyltransferase: coaD (CIC07_06065).
- L-Glutamine => Carbamoyl phosphate. 2 ATP + L-Glutamine + HCO3- + H2O <=> 2 ADP + Orthophosphate + L-Glutamate + Carbamoyl phosphate (R00575, EC 6.3.5.5). Catalysed by carbamoyl-phosphate synthase large subunit: carB (CIC07_07080); carbamoyl-phosphate synthase small subunit: carA (CIC07_07085).
- Orotate + 5-Phospho-alpha-D-ribose 1-diphosphate => Orotidine 5'-phosphate. Orotidine 5'-phosphate + Diphosphate <=> Orotate + 5-Phospho-alpha-D-ribose 1-diphosphate (R01870, EC 2.4.2.10). Catalysed by orotate phosphoribosyltransferase: CIC07_07070.
- Orotidine 5'-phosphate => UMP. Orotidine 5'-phosphate <=> UMP + CO2 (R00965, EC 4.1.1.23). Catalysed by orotidine-5'-phosphate decarboxylase: pyrF (CIC07_07075).
- Dethiobiotin => Biotin. Dethiobiotin + Sulfur donor + 2 S-Adenosyl-L-methionine + 2 e- + 2 H+ <=> Biotin + 2 L-Methionine + 2 5'-Deoxyadenosine (R01078, EC 2.8.1.6). Catalysed by biotin synthase: bioB (CIC07_03835).
- 3-[(1-Carboxyvinyl)oxy]benzoate => 6-Amino-6-deoxyfutalosine. S-Adenosyl-L-methionine + 3-[(1-Carboxyvinyl)oxy]benzoate + H2O <=> 6-Amino-6-deoxyfutalosine + L-Methionine + HCO3- (R10667, EC 2.5.1.120). Catalysed by aminodeoxyfutalosine synthase: mqnE (CIC07_11255).
- Dehypoxanthine futalosine => Cyclic dehypoxanthine futalosine. Dehypoxanthine futalosine + S-Adenosyl-L-methionine <=> Cyclic dehypoxanthine futalosine + 5'-Deoxyadenosine + L-Methionine (R08588, EC 1.21.98.1). Catalysed by cyclic dehypoxanthinyl futalosine synthase: mqnC (CIC07_10975).
- GTP => (8S)-3',8-Cyclo-7,8-dihydroguanosine 5'-triphosphate. GTP + S-Adenosyl-L-methionine + Reduced acceptor <=> (8S)-3',8-Cyclo-7,8-dihydroguanosine 5'-triphosphate + 5'-Deoxyadenosine + L-Methionine + Acceptor (R09394, EC 4.1.99.22). Catalysed by GTP 3',8-cyclase: moaA (CIC07_10085).
- (8S)-3',8-Cyclo-7,8-dihydroguanosine 5'-triphosphate => Precursor Z. (8S)-3',8-Cyclo-7,8-dihydroguanosine 5'-triphosphate + H2O <=> Precursor Z + Diphosphate (R11372, EC 4.6.1.17). Catalysed by cyclic pyranopterin monophosphate synthase: moaC (CIC07_23455).
- UDP <=> UTP. ATP + UDP <=> ADP + UTP (R00156, EC 2.7.4.6). Catalysed by nucleoside-diphosphate kinase: ndk.
- CTP <=> CDP. ATP + CDP <=> ADP + CTP (R00570, EC 2.7.4.6). Catalysed by nucleoside-diphosphate kinase: ndk.
- D-Ribose 5-phosphate + D-Glyceraldehyde 3-phosphate + L-Glutamine => Pyridoxal phosphate. D-Ribose 5-phosphate + D-Glyceraldehyde 3-phosphate + L-Glutamine <=> Pyridoxal phosphate + L-Glutamate + 3 H2O + Orthophosphate (R10089, EC 4.3.3.6). Catalysed by pyridoxal 5'-phosphate synthase pdxS subunit: pdxS (CIC07_17480); pyridoxal 5'-phosphate synthase pdxT subunit: pdxT (CIC07_17485).
- Heme => Heme O. Heme + H2O + trans,trans-Farnesyl diphosphate <=> Heme O + Diphosphate (R07411, EC 2.5.1.141). Catalysed by heme o synthase: cyoE (CIC07_11370).
- GTP => 7,8-Dihydroneopterin 3'-triphosphate. GTP + H2O <=> 7,8-Dihydroneopterin 3'-triphosphate + Formate (R00424, EC 3.5.4.16). Catalysed by GTP cyclohydrolase IA: folE (CIC07_13905).
- 4-Methyl-5-(2-phosphooxyethyl)thiazole + 4-Amino-5-hydroxymethyl-2-methylpyrimidine diphosphate => Thiamin monophosphate. 4-Amino-5-hydroxymethyl-2-methylpyrimidine diphosphate + 4-Methyl-5-(2-phosphooxyethyl)thiazole <=> Diphosphate + Thiamin monophosphate (R03223, EC 2.5.1.3). Catalysed by thiamine-phosphate pyrophosphorylase: thiE.
- Enzyme N6-(dihydrolipoyl)lysine <=> Enzyme N6-(lipoyl)lysine. Enzyme N6-(dihydrolipoyl)lysine + NAD+ <=> Enzyme N6-(lipoyl)lysine + NADH + H+ (R07618, EC 1.8.1.4). Catalysed by dihydrolipoyl dehydrogenase: lpdA (CIC07_02185), lpdA (CIC07_03590), lpdA (CIC07_16445).
- L-Cysteine => [Enzyme]-S-sulfanylcysteine. [Enzyme]-cysteine + L-Cysteine <=> [Enzyme]-S-sulfanylcysteine + L-Alanine (R07460, EC 2.8.1.7). Catalysed by cysteine desulfurase: CIC07_09080.

## Other genes on the map
- folK (CIC07_17415): 2-amino-4-hydroxy-6-hydroxymethyldihydropteridine diphosphokinase [K00950; EC 2.7.6.3]

The pathway described above: Biosynthesis of cofactors - Paenibacillus sp. RUD330
KEGG pathway prud01240
Class: Pathway map

## Modules complete in this genome
- Adenine ribonucleotide biosynthesis, IMP => ADP,ATP (M00049)
- Coenzyme A biosynthesis, pantothenate => CoA (M00120)
- Heme biosynthesis, plants and bacteria, glutamate => heme (M00121)
- Lipoic acid biosynthesis, plants and bacteria, octanoyl-ACP => dihydrolipoyl-E2/H (M00881)
- Pyridoxal phosphate biosynthesis, R5P + glyceraldehyde-3P + glutamine => pyridoxal-P (M00916)
